One subsystem of 2121.6 (emmamglass/ProbioticsAndWomensHealth), a genome-scale metabolic model of Metamycoplasma orale: 9 reactions and 6 genes.
The model file names no subsystems; reactions are grouped by the subsystem or pathway that their identifiers have in BiGG, VMH, KEGG or MetaCyc, so a group may be only a fragment of its pathway.
Gene identifiers with a prefix, such as mhyv:MHSN_00345, appear to be sequence matches in KEGG and can belong to other species.

1. 3-Mercaptolactate:NAD+ oxidoreductase, EC 1.1.1.27
   3-Mercaptolactate + NAD <-> Mercaptopyruvate + NADH + H+  (cytosol)
   Genes: mhyv:MHSN_00345

2. 2-keto-4-methylthiobutyrate transamination, EC 2.6.1.5, 2.6.1.57
   4-methylthio 2-oxobutyrate + L-Glutamate <-> 2-Oxoglutarate + L-Methionine  (cytosol)
   Genes: mdv:C5Q96_00430

3. Methionine Adenosyltransferase, EC 2.5.1.6
   L-Methionine + H2O + ATP -> Phosphate + PPi + S-Adenosyl-L-methionine + H+  (cytosol)
   Genes: mphc:DMC14_000365

4. DNA (cytosine-5-)-methyltransferase, EC 2.1.1.37
   S-Adenosyl-L-methionine + DNA cytosine <-> S-Adenosyl-homocysteine + DNA 5-methylcytosine + H+  (cytosol)
   Genes: gle:CJD39_08640 or hcn:HPB14_00245

5. S-Adenosyl-L-homocysteine homocysteinylribohydrolase, EC 3.2.2.9
   H2O + S-Adenosyl-homocysteine <-> S-Ribosylhomocysteine + Adenine  (cytosol)
   Genes: mphc:DMC14_001040

6. 5'-methylthioadenosine nucleosidase, EC 3.2.2.16, 3.2.2.9
   5-Methylthioadenosine + H2O <-> 5-Methylthio-D-ribose + Adenine  (cytosol)
   Genes: mphc:DMC14_001040

7. 5-Methyltetrahydrofolate:L-homocysteine S-methyltransferase, EC 2.1.1.13
   5-Methyltetrahydrofolate + Homocysteine <-> L-Methionine + Tetrahydrofolate  (cytosol)

8. Serine Acetyltransferase, EC 2.3.1.30
   Acetyl-CoA + L-Serine <-> O-Acetyl-L-serine + CoA  (cytosol)

9. L-Cysteine Hydrogen-Sulfide-Lyase (Deaminating; Pyruvate-Forming), EC 4.1.99.1, 4.4.1.1, 4.4.1.28
   H2O + L-Cysteine -> NH3 + Pyruvate + H+ + H2S  (cytosol)

Subsystem: Cysteine and methionine metabolism